One subsystem of SRR9220699.asm1 (Gibbons-Lab/2021_microbiome_course_data), a genome-scale metabolic model of an organism or community that the file does not name: 4 reactions and 3 genes.
The model file names no subsystems; reactions are grouped by the subsystem or pathway that their identifiers have in BiGG, VMH, KEGG or MetaCyc, so a group may be only a fragment of its pathway.

1. Anthranilate synthase 2, EC 4.1.3.27
   Chorismate + Ammonium → Anthranilate + H2O + H+ + Pyruvate  (cytosol)
   Genes: k141_81_9
   KEGG R00985; MetaNetX MNXR95844

2. L-Arogenate hydro-lyase, EC 4.2.1.51, 4.2.1.91
   L-Arogenate → CO2 + H2O + L-Phenylalanine  (cytosol)
   Genes: k141_50_46
   Rhea 12536, 12537; KEGG R00691; MetaNetX MNXR95958

3. Quinate dehydrogenase  NADP
   NADP+ + Quinate ⇌ 3-Dehydroquinate + H+ + NADPH  (cytosol)
   Genes: k141_84_76

4. SKDH_1
   3-Dehydroshikimate + H+ + NADH → NAD+ + Shikimate  (cytosol)
   Genes: k141_84_76

Subsystem: Phenylalanine, tyrosine and tryptophan biosynthesis